One subsystem of AGORA2 Escherichia coli O104 H4 str C227 11, a genome-scale metabolic model of Escherichia coli O104 H4 str C227 11, version 2.01: 15 reactions and 22 genes.

- 5-amino-1-(5-phospho-D-ribosyl)imidazole + H2O → 4-Amino-5-hydroxymethyl-2-methylpyrimidine + glycolaldehyde + 0.5 O2 + phosphate in the cytosol. 4-amino-5-hydroxymethyl-2-methylpyrimidine synthetase, encoded by C22711_RS29130. MetaNetX MNXR80464.
- 4-Amino-5-hydroxymethyl-2-methylpyrimidine + ATP → 4-Amino-2-methyl-5-phosphomethylpyrimidine + ADP + H+ in the cytosol. hydroxymethylpyrimidine kinase (ATP) (EC 2.7.1.49), encoded by C22711_RS02700. MetaNetX MNXR2985.
- 4-Amino-2-methyl-5-phosphomethylpyrimidine + ATP → 2-Methyl-4-amino-5-hydroxymethylpyrimidine diphosphate + ADP in the cytosol. phosphomethylpyrimidine kinase (EC 2.7.4.7), encoded by 1048254.3.1037_18.peg. MetaNetX MNXR69768.
- 2-Methyl-4-amino-5-hydroxymethylpyrimidine diphosphate + 4-Methyl-5-(2-phosphoethyl)-thiazole + H+ → Diphosphate + Thiamin monophosphate in the cytosol. thiamine-phosphate diphosphorylase (EC 2.5.1.3), encoded by C22711_RS29125. MetaNetX MNXR55960.
- H2O + Thiamin monophosphate → phosphate + Thiamin in the cytosol. Thiamin Phosphatase (EC 3.1.3.1, 3.1.3.100, 3.1.3.2), encoded by WP_001299673.1. KEGG R02135; MetaNetX MNXR104823.
- ATP + Thiamin → ADP + H+ + Thiamin monophosphate in the cytosol. thiamine kinase (EC 2.7.1.89), encoded by C22711_RS10225 or WP_094191621.1.
- ATP + Thiamin monophosphate → ADP + Thiamine diphosphate in the cytosol. thiamine-phosphate kinase (EC 2.7.4.16), encoded by C22711_RS25215 or WP_000742107.1.
- 2-Methyl-4-amino-5-hydroxymethylpyrimidine diphosphate + 4-Methyl-5-[2-(phosphonooxy)ethyl]-1,3-thiazole-2-carboxylate + 2 H+ ⇌ CO2 + Diphosphate + Thiamin monophosphate in the cytosol. Thiamine-phosphate diphosphorylase, encoded by 1048254.3.3139_5.peg.
- H2O + Thiamin → 4-Amino-5-hydroxymethyl-2-methylpyrimidine + 4-Methyl-5-(2-hydroxyethyl)-thiazole + H+ in the cytosol. thiaminase (EC 3.5.99.2), encoded by C22711_RS04445 or WP_000766907.1 or WP_001237072.1. MetaNetX MNXR5106.
- 4-Methyl-5-(2-hydroxyethyl)-thiazole + ATP → 4-Methyl-5-(2-phosphoethyl)-thiazole + ADP + H+ in the cytosol. hydroxyethylthiazole kinase (EC 2.7.1.50), encoded by C22711_RS02695 or WP_001195605.1. MetaNetX MNXR2946.
- 5-amino-1-(5-phospho-D-ribosyl)imidazole + H2O + NAD+ → 4-Amino-2-methyl-5-phosphomethylpyrimidine + 2 Formate + 3 H+ + NADH in the cytosol. 4-amino-2-methyl-5-phosphomethylpyrimidine synthetase, no gene assigned. MetaNetX MNXR68362.
- 5-amino-1-(5-phospho-D-ribosyl)imidazole + S-Adenosyl-L-methionine → 4-Amino-2-methyl-5-phosphomethylpyrimidine + carbon monoxide + 5-Deoxyadenosine + Formate + 2 H+ + L-methionine in the cytosol. 4-amino-2-methyl-5-phosphomethylpyrimidine synthetase, encoded by 1048254.3.3140_16.peg.
- Adenylyl-[ThiS protein] + S-sulfanylcysteine-[IscS protein] + NADPH ⇌ AMP + HS-[IscS protein] + NADP+ + Thiocarboxy-[ThiS protein] in the cytosol. tRNA uracil 4-sulfurtransferase, encoded by 1048254.3.4076_21.peg.
- 1-deoxy-D-xylulose 5-phosphate + Iminoglycine + Thiocarboxy-[ThiS protein] ⇌ 2-[(2R,5Z)-2-Carboxy-4-methylthiazol-5(2H)-ylidene]ethyl phosphate + 2 H2O + H+ + [ThiS protein] in the cytosol. Thiazole synthase, encoded by 1048254.3.3136.peg.
- ATP + L-cysteine + 1-deoxy-D-xylulose 5-phosphate + L-tyrosine → 4-Hydroxy-benzyl alcohol + 4-Methyl-5-(2-phosphoethyl)-thiazole + L-alanine + AMP + CO2 + H2O + H+ + Diphosphate in the cytosol. thiazole phosphate synthesis, encoded by C22711_RS29115 and unknown gene and C22711_RS29120 and unknown gene and WP_000144575.1 and WP_001166231.1. MetaNetX MNXR69971.

Subsystem: Thiamine metabolism